# Sulfur cycle - Salinibacter ruber M8
KEGG pathway srm01320
Organism: Salinibacter ruber M8 (Prokaryotes > Bacteria > Rhodothermota > Salinibacter)
Genes are placed on KEGG's reference pathway by orthology. The organism may not use every step.
Class: Pathway map

## Assimilatory sulfate reduction, sulfate => H2S (module M00176, partly present)
Step 1: Sulfate => Adenylyl sulfate. ATP + Sulfate <=> Diphosphate + Adenylyl sulfate (R00529, EC 2.7.7.4). Catalysed by bifunctional enzyme CysN/CysC: cysN (SRM_00674); sulfate adenylyltransferase subunit 2: cysD (SRM_00671).
Step 2: Adenylyl sulfate => 3'-Phosphoadenylyl sulfate. ATP + Adenylyl sulfate <=> ADP + 3'-Phosphoadenylyl sulfate (R00509, EC 2.7.1.25). Catalysed by bifunctional enzyme CysN/CysC: cysN.
Step 3: 3'-Phosphoadenylyl sulfate => Sulfite. Thioredoxin + 3'-Phosphoadenylyl sulfate <=> Thioredoxin disulfide + Sulfite + Adenosine 3',5'-bisphosphate (R02021, EC 1.8.4.8). Catalysed by phosphoadenosine phosphosulfate reductase: cysH (SRM_00499).
Step 4: Sulfite => Hydrogen sulfide. Reaction R00858 or R00859. No gene is listed for this step.
